One subsystem of bin45.mdl (vicru93/Community-scale-metabolic-modelling-in-AD), a genome-scale metabolic model of an organism or community that the file does not name: 20 reactions and 53 genes.
The model file names no subsystems; reactions are grouped by the subsystem or pathway that their identifiers have in BiGG, VMH, KEGG or MetaCyc, so a group may be only a fragment of its pathway.

reaction | equation | compartment | EC | gene rule | PMID
ATP:oxaloacetate carboxy-lyase (transphosphorylating;phosphoenolpyruvate-forming) | ATP + Oxaloacetate -> ADP + CO2 + Phosphoenolpyruvate | cytosol | 4.1.1.49 | bin45_IDBA_re-assembly_contigs.fa_assembly.RAST.CDS.1843_mRNA and bin45_IDBA_re-assembly_contigs.fa_assembly.RAST.CDS.2076 and bin45_IDBA_re-assembly_contigs.fa_assembly.RAST.CDS.2074_mRNA and bin45_IDBA_re-assembly_contigs.fa_assembly.RAST.CDS.1364_mRNA and bin45_IDBA_re-assembly_contigs.fa_assembly.RAST.CDS.1364 and bin45_IDBA_re-assembly_contigs.fa_assembly.RAST.CDS.2076_mRNA and bin45_IDBA_re-assembly_contigs.fa_assembly.RAST.CDS.1843 and bin45_IDBA_re-assembly_contigs.fa_assembly.RAST.CDS.2074 | -
ATP:pyruvate 2-O-phosphotransferase | ADP + Phosphoenolpyruvate + H+ -> ATP + Pyruvate | cytosol | 2.7.1.40 | bin45_IDBA_re-assembly_contigs.fa_assembly.RAST.CDS.415_mRNA and bin45_IDBA_re-assembly_contigs.fa_assembly.RAST.CDS.415 | -
pyruvate:thiamin diphosphate acetaldehydetransferase (decarboxylating) | Pyruvate + TPP + H+ -> CO2 + 2-Hydroxyethyl-ThPP | cytosol | 4.1.1.1, 2.2.1.6, 1.2.4.1 | bin45_IDBA_re-assembly_contigs.fa_assembly.RAST.CDS.847 and bin45_IDBA_re-assembly_contigs.fa_assembly.RAST.CDS.847_mRNA | -
2-(alpha-Hydroxyethyl)thiamine diphosphate:lipoamide | Lipoamide + 2-Hydroxyethyl-ThPP -> TPP + S-Acetyldihydrolipoamide | cytosol | 1.2.4.1 | bin45_IDBA_re-assembly_contigs.fa_assembly.RAST.CDS.847 and bin45_IDBA_re-assembly_contigs.fa_assembly.RAST.CDS.847_mRNA | -
acetyl-CoA:enzyme N6-(dihydrolipoyl)lysine S-acetyltransferase | CoA + S-Acetyldihydrolipoamide -> Acetyl-CoA + Dihydrolipoamide | cytosol | 2.3.1.12 | bin45_IDBA_re-assembly_contigs.fa_assembly.RAST.CDS.848 and bin45_IDBA_re-assembly_contigs.fa_assembly.RAST.CDS.848_mRNA | -
Acetate:CoA ligase (ADP-forming) | ADP + Phosphate + Acetyl-CoA -> ATP + CoA + Acetate | cytosol | 6.2.1.13 | bin45_IDBA_re-assembly_contigs.fa_assembly.RAST.CDS.969_mRNA and bin45_IDBA_re-assembly_contigs.fa_assembly.RAST.CDS.429_mRNA and bin45_IDBA_re-assembly_contigs.fa_assembly.RAST.CDS.429 and bin45_IDBA_re-assembly_contigs.fa_assembly.RAST.CDS.969 | -
pyruvate:ferredoxin 2-oxidoreductase (CoA-acetylating) | CoA + Pyruvate + 2 Oxidizedferredoxin -> CO2 + Acetyl-CoA + H+ + 2 Reducedferredoxin | cytosol | 1.2.7.-, 1.2.7.1 | (bin45_IDBA_re-assembly_contigs.fa_assembly.RAST.CDS.1534 and bin45_IDBA_re-assembly_contigs.fa_assembly.RAST.CDS.413) or (bin45_IDBA_re-assembly_contigs.fa_assembly.RAST.CDS.414 and bin45_IDBA_re-assembly_contigs.fa_assembly.RAST.CDS.1533) or (bin45_IDBA_re-assembly_contigs.fa_assembly.RAST.CDS.1532 and bin45_IDBA_re-assembly_contigs.fa_assembly.RAST.CDS.413) | -
2-phospho-D-glycerate hydro-lyase (phosphoenolpyruvate-forming) | 2-Phospho-D-glycerate <-> H2O + Phosphoenolpyruvate | cytosol | 4.2.1.11 | bin45_IDBA_re-assembly_contigs.fa_assembly.RAST.CDS.1297 and bin45_IDBA_re-assembly_contigs.fa_assembly.RAST.CDS.1297_mRNA | -
D-Glyceraldehyde-3-phosphate:NAD+ oxidoreductase(phosphorylating) | NAD + Phosphate + Glyceraldehyde3-phosphate <-> NADH + H+ + 1,3-Bisphospho-D-glycerate | cytosol | 1.2.1.12, 1.2.1.59 | bin45_IDBA_re-assembly_contigs.fa_assembly.RAST.CDS.872 and bin45_IDBA_re-assembly_contigs.fa_assembly.RAST.CDS.872_mRNA | -
ATP:3-phospho-D-glycerate 1-phosphotransferase | ATP + 3-Phosphoglycerate <-> ADP + 1,3-Bisphospho-D-glycerate | cytosol | 2.7.2.3 | bin45_IDBA_re-assembly_contigs.fa_assembly.RAST.CDS.871 and bin45_IDBA_re-assembly_contigs.fa_assembly.RAST.CDS.871_mRNA | -
3-Phospho-D-glyceroyl phosphate phosphohydrolase | H2O + 1,3-Bisphospho-D-glycerate -> Phosphate + H+ + 3-Phosphoglycerate | cytosol | 3.6.1.7 | bin45_IDBA_re-assembly_contigs.fa_assembly.RAST.CDS.381 or bin45_IDBA_re-assembly_contigs.fa_assembly.RAST.CDS.241 | -
2-Phospho-D-glycerate 2,3-phosphomutase | 2-Phospho-D-glycerate <-> 3-Phosphoglycerate | cytosol | 5.4.2.1, 5.4.2.12, 5.4.2.11 | (bin45_IDBA_re-assembly_contigs.fa_assembly.RAST.CDS.2092 and bin45_IDBA_re-assembly_contigs.fa_assembly.RAST.CDS.2092_mRNA) or bin45_IDBA_re-assembly_contigs.fa_assembly.RAST.CDS.2092 | -
Acetaldehyde:NAD+ oxidoreductase | H2O + NAD + Acetaldehyde -> NADH + Acetate + 2 H+ | cytosol | 1.2.1.3, 1.2.1.5 | bin45_IDBA_re-assembly_contigs.fa_assembly.RAST.CDS.1009_mRNA and bin45_IDBA_re-assembly_contigs.fa_assembly.RAST.CDS.1009 | -
D-glyceraldehyde-3-phosphate aldose-ketose-isomerase | Glyceraldehyde3-phosphate <-> Glycerone-phosphate | cytosol | 5.3.1.1 | bin45_IDBA_re-assembly_contigs.fa_assembly.RAST.CDS.868 and bin45_IDBA_re-assembly_contigs.fa_assembly.RAST.CDS.868_mRNA | -
glycogen synthase (ADPGlc) | ADPglucose + glycogen(n-1) <-> ADP + Glycogen | cytosol | 2.4.1.21 | bin45_IDBA_re-assembly_contigs.fa_assembly.RAST.CDS.2106 and bin45_IDBA_re-assembly_contigs.fa_assembly.RAST.CDS.2106_mRNA and bin45_IDBA_re-assembly_contigs.fa_assembly.RAST.CDS.2019 and bin45_IDBA_re-assembly_contigs.fa_assembly.RAST.CDS.2019_mRNA and bin45_IDBA_re-assembly_contigs.fa_assembly.RAST.CDS.1294 and bin45_IDBA_re-assembly_contigs.fa_assembly.RAST.CDS.1294_mRNA | -
alpha-D-Glucose 1-phosphate 1,6-phosphomutase | Glucose-1-phosphate <-> D-glucose-6-phosphate | cytosol | 5.4.2.2, 5.4.2.5 | bin45_IDBA_re-assembly_contigs.fa_assembly.RAST.CDS.653_mRNA and bin45_IDBA_re-assembly_contigs.fa_assembly.RAST.CDS.653 | -
D-glucose-6-phosphate aldose-ketose-isomerase | D-glucose-6-phosphate <-> D-fructose-6-phosphate | cytosol | 5.3.1.9 | bin45_IDBA_re-assembly_contigs.fa_assembly.RAST.CDS.1914 and bin45_IDBA_re-assembly_contigs.fa_assembly.RAST.CDS.1288_mRNA and bin45_IDBA_re-assembly_contigs.fa_assembly.RAST.CDS.1288 and bin45_IDBA_re-assembly_contigs.fa_assembly.RAST.CDS.1914_mRNA | -
Acetaldehyde:NADP+ oxidoreductase | H2O + NADP + Acetaldehyde -> NADPH + Acetate + 2 H+ | cytosol | 1.2.1.3, 1.2.1.5, 1.2.1.4 | bin45_IDBA_re-assembly_contigs.fa_assembly.RAST.CDS.199 and bin45_IDBA_re-assembly_contigs.fa_assembly.RAST.CDS.199_mRNA | -
D-glucose 1-epimerase | D-Glucose <-> beta-D-Glucose | cytosol | 5.1.3.3 | bin45_IDBA_re-assembly_contigs.fa_assembly.RAST.CDS.1994_mRNA and bin45_IDBA_re-assembly_contigs.fa_assembly.RAST.CDS.1994 | -
phosphoglucose mutase | Glucose-1-phosphate <-> 6-O-phosphonato-alpha-D-glucopyranose | cytosol | 5.4.2.2 | bin45_IDBA_re-assembly_contigs.fa_assembly.RAST.CDS.653_mRNA and bin45_IDBA_re-assembly_contigs.fa_assembly.RAST.CDS.653 | -

Genes: bin45_IDBA_re-assembly_contigs.fa_assembly.RAST.CDS.1843_mRNA, bin45_IDBA_re-assembly_contigs.fa_assembly.RAST.CDS.2076, bin45_IDBA_re-assembly_contigs.fa_assembly.RAST.CDS.2074_mRNA, bin45_IDBA_re-assembly_contigs.fa_assembly.RAST.CDS.1364_mRNA, bin45_IDBA_re-assembly_contigs.fa_assembly.RAST.CDS.1364, bin45_IDBA_re-assembly_contigs.fa_assembly.RAST.CDS.2076_mRNA, bin45_IDBA_re-assembly_contigs.fa_assembly.RAST.CDS.1843, bin45_IDBA_re-assembly_contigs.fa_assembly.RAST.CDS.2074, bin45_IDBA_re-assembly_contigs.fa_assembly.RAST.CDS.847, bin45_IDBA_re-assembly_contigs.fa_assembly.RAST.CDS.847_mRNA, bin45_IDBA_re-assembly_contigs.fa_assembly.RAST.CDS.969_mRNA, bin45_IDBA_re-assembly_contigs.fa_assembly.RAST.CDS.429_mRNA, bin45_IDBA_re-assembly_contigs.fa_assembly.RAST.CDS.429, bin45_IDBA_re-assembly_contigs.fa_assembly.RAST.CDS.969, bin45_IDBA_re-assembly_contigs.fa_assembly.RAST.CDS.415_mRNA, bin45_IDBA_re-assembly_contigs.fa_assembly.RAST.CDS.415, bin45_IDBA_re-assembly_contigs.fa_assembly.RAST.CDS.872, bin45_IDBA_re-assembly_contigs.fa_assembly.RAST.CDS.872_mRNA, bin45_IDBA_re-assembly_contigs.fa_assembly.RAST.CDS.1009_mRNA, bin45_IDBA_re-assembly_contigs.fa_assembly.RAST.CDS.1009, bin45_IDBA_re-assembly_contigs.fa_assembly.RAST.CDS.868, bin45_IDBA_re-assembly_contigs.fa_assembly.RAST.CDS.868_mRNA, bin45_IDBA_re-assembly_contigs.fa_assembly.RAST.CDS.2106, bin45_IDBA_re-assembly_contigs.fa_assembly.RAST.CDS.2106_mRNA, bin45_IDBA_re-assembly_contigs.fa_assembly.RAST.CDS.2019, bin45_IDBA_re-assembly_contigs.fa_assembly.RAST.CDS.2019_mRNA, bin45_IDBA_re-assembly_contigs.fa_assembly.RAST.CDS.1294, bin45_IDBA_re-assembly_contigs.fa_assembly.RAST.CDS.1294_mRNA, bin45_IDBA_re-assembly_contigs.fa_assembly.RAST.CDS.848, bin45_IDBA_re-assembly_contigs.fa_assembly.RAST.CDS.848_mRNA, bin45_IDBA_re-assembly_contigs.fa_assembly.RAST.CDS.871, bin45_IDBA_re-assembly_contigs.fa_assembly.RAST.CDS.871_mRNA, bin45_IDBA_re-assembly_contigs.fa_assembly.RAST.CDS.2092, bin45_IDBA_re-assembly_contigs.fa_assembly.RAST.CDS.2092_mRNA, bin45_IDBA_re-assembly_contigs.fa_assembly.RAST.CDS.381, bin45_IDBA_re-assembly_contigs.fa_assembly.RAST.CDS.241, bin45_IDBA_re-assembly_contigs.fa_assembly.RAST.CDS.1297, bin45_IDBA_re-assembly_contigs.fa_assembly.RAST.CDS.1297_mRNA, bin45_IDBA_re-assembly_contigs.fa_assembly.RAST.CDS.653_mRNA, bin45_IDBA_re-assembly_contigs.fa_assembly.RAST.CDS.653, bin45_IDBA_re-assembly_contigs.fa_assembly.RAST.CDS.1914, bin45_IDBA_re-assembly_contigs.fa_assembly.RAST.CDS.1288_mRNA, bin45_IDBA_re-assembly_contigs.fa_assembly.RAST.CDS.1288, bin45_IDBA_re-assembly_contigs.fa_assembly.RAST.CDS.1914_mRNA, bin45_IDBA_re-assembly_contigs.fa_assembly.RAST.CDS.199, bin45_IDBA_re-assembly_contigs.fa_assembly.RAST.CDS.199_mRNA, bin45_IDBA_re-assembly_contigs.fa_assembly.RAST.CDS.1994_mRNA, bin45_IDBA_re-assembly_contigs.fa_assembly.RAST.CDS.1994, bin45_IDBA_re-assembly_contigs.fa_assembly.RAST.CDS.1534, bin45_IDBA_re-assembly_contigs.fa_assembly.RAST.CDS.413, bin45_IDBA_re-assembly_contigs.fa_assembly.RAST.CDS.414, bin45_IDBA_re-assembly_contigs.fa_assembly.RAST.CDS.1533, bin45_IDBA_re-assembly_contigs.fa_assembly.RAST.CDS.1532

Subsystem: Glycolysis / Gluconeogenesis